Pathway: Two-component system - Bibersteinia trehalosi USDA-ARS-USMARC-190
KEGG pathway btra02020
Organism: Bibersteinia trehalosi USDA-ARS-USMARC-190 (Prokaryotes > Bacteria > other Gammaproteobacteria > Bibersteinia)
Derived from the reference map by orthology, which does not show that the pathway is active here.
Class: Environmental Information Processing > Signal transduction

Two-component signal transduction systems enable bacteria to sense, respond, and adapt to changes in their environment or in their intracellular state. Each two-component system consists of a sensor protein-histidine kinase (HK) and a response regulator (RR). In the prototypical two-component pathway, the sensor HK phosphorylates its own conserved His residue in response to a signal(s) in the environment. Subsequently, the phosphoryl group of HK is transferred onto a specific Asp residue on the RR. The activated RR can then effect changes in cellular physiology, often by regulating gene expression. Two-component pathways thus often enable cells to sense and respond to stimuli by inducing changes in transcription.

## Interactions and regulation (reference wiring, genes placed by orthology)
* Key: -> activation, -| inhibition, => induced expression, =| repressed expression, --- binding, -+- dissociation, ..> indirect effect, -/- lost interaction, ... state change.
* F544_13140 [cpxA] -> F544_13130 [cpxR] (phosphorylation)
* L-Noradrenaline/L-Adrenaline -> F544_22310 [qseC]
* F544_22310 [qseC] -> F544_22300 [qseB] (phosphorylation)
* Ubiquinone/Menaquinone/2-Demethylmenaquinone -| F544_13670 [arcB]
* F544_13670 [arcB] -> F544_1580 [arcA] (phosphorylation)
* F544_13420 [glnD] -> F544_1440 [glnB]
* L-Noradrenaline/L-Adrenaline is linked to F544_22310 [qseC] (relation type not given)

## Genes
* F544_13140: Two-component sensor protein/signal transduction histidine kinase [K07640; EC 2.7.13.3]
* F544_13130: Transcriptional regulatory protein CpxR [K07662]
* F544_22310: Sensor protein qseC [K07645; EC 2.7.13.3]
* F544_22300: Transcriptional regulatory protein qseB [K07666]
* F544_13670: Aerobic respiration control sensor protein ArcB [K07648; EC 2.7.13.3]
* F544_1580: Aerobic respiration control protein ArcA [K07773]
* F544_21460: Chromosomal replication initiator protein DnaA [K02313]
* F544_13250: [citrate (Pro-3S)-lyase] ligase [K01910; EC 6.2.1.22]
* F544_13240: Citrate lyase acyl carrier protein [K01646]
* F544_13230: Citrate lyase subunit beta [K01644; EC 4.1.3.34]
* F544_13220: Citrate lyase alpha chain [K01643; EC 2.8.3.10]
* F544_13210: Protein CitXG [K13927; EC 2.7.7.61, 2.4.2.52]
* F544_4830: Anaerobic C4-dicarboxylate transporter [K07792]
* F544_3860: reductase [K00244; EC 1.3.5.1]
* F544_3850: reductase [K00245; EC 1.3.5.1]
* F544_3840: reductase [K00246]
* F544_3830: reductase [K00247]
* F544_11690: Carbon storage regulator [K03563]
* F544_13420: [Protein-PII] uridylyltransferase [K00990; EC 2.7.7.59]
* F544_1440: Nitrogen regulatory protein P-II [K04751]
* F544_20560: Glutamine synthetase [K01915; EC 6.3.1.2]
* F544_8920: Acetate CoA-transferase subunit alpha [K01034; EC 2.8.3.8, 2.8.3.9]
* F544_8930: Acetate CoA-transferase subunit beta [K01035; EC 2.8.3.8, 2.8.3.9]
* F544_8940: Short-chain fatty acids transporter [K02106]
* F544_8950: Acetyl-CoA acetyltransferase [K00626; EC 2.3.1.9]
* F544_22130: Catabolite gene activator protein [K10914]
* F544_9230: Glutaminase [K01425; EC 3.5.1.2]
* F544_8720: Cytochrome d ubiquinol oxidase subunit 1 [K00425; EC 7.1.1.7]
* F544_8730: Cytochrome d ubiquinol oxidase subunit 2 [K00426; EC 7.1.1.7]
* F544_4570: Capsule polysaccharide export protein BexD [K01991]
* F544_19760: UDP-N-acetylglucosamine 2-epimerase [K01791; EC 5.1.3.14]
* F544_19770: UDP-N-acetyl-D-mannosamine dehydrogenase [K02472; EC 1.1.1.336]
